Folate biosynthesis - Cupriavidus sp. EM10
KEGG pathway cupe00790
Organism: Cupriavidus sp. EM10 (Prokaryotes > Bacteria > Betaproteobacteria > Cupriavidus)
Genes are placed on KEGG's reference pathway by orthology. The organism may not use every step.
Only part of this genome's gene assignments is listed here.
Class: Metabolism > Metabolism of cofactors and vitamins

## Molybdenum cofactor biosynthesis, GTP => molybdenum cofactor (module M00880, partly present)
Step 1: GTP => (8S)-3',8-Cyclo-7,8-dihydroguanosine 5'-triphosphate. GTP + S-Adenosyl-L-methionine + Reduced acceptor <=> (8S)-3',8-Cyclo-7,8-dihydroguanosine 5'-triphosphate + 5'-Deoxyadenosine + L-Methionine + Acceptor (R09394, EC 4.1.99.22). Catalysed by GTP 3',8-cyclase: moaA (KLP38_11350).
Step 2: (8S)-3',8-Cyclo-7,8-dihydroguanosine 5'-triphosphate => Precursor Z. (8S)-3',8-Cyclo-7,8-dihydroguanosine 5'-triphosphate + H2O <=> Precursor Z + Diphosphate (R11372, EC 4.6.1.17). Catalysed by cyclic pyranopterin monophosphate synthase: moaC (KLP38_02460).
Step 3: Precursor Z => Molybdopterin. Precursor Z + 2 Thiocarboxy-[sulfur-carrier protein] <=> Molybdopterin + 2 Sulfur-carrier protein (R09395, EC 2.8.1.12). Catalysed by molybdopterin synthase catalytic subunit: moaE (KLP38_09410).
Step 4: Molybdopterin => Adenylated molybdopterin. ATP + Molybdopterin <=> Diphosphate + Adenylated molybdopterin (R09726, EC 2.7.7.75). Catalysed by molybdopterin adenylyltransferase: mog (KLP38_11920).
Step 5: Adenylated molybdopterin => Molybdoenzyme molybdenum cofactor. Reaction R09735.

## Further reactions
  7,8-Dihydroneopterin 3'-triphosphate => Dihydroneopterin phosphate. 7,8-Dihydroneopterin 3'-triphosphate + H2O <=> Dihydroneopterin phosphate + Diphosphate (R04638, EC 3.6.1.67). Catalysed by dihydroneopterin triphosphate diphosphatase: nudB (KLP38_01960).
  6-(Hydroxymethyl)-7,8-dihydropterin => 6-Hydroxymethyl-7,8-dihydropterin diphosphate. ATP + 6-(Hydroxymethyl)-7,8-dihydropterin <=> AMP + 6-Hydroxymethyl-7,8-dihydropterin diphosphate (R03503, EC 2.7.6.3). Catalysed by 2-amino-4-hydroxy-6-hydroxymethyldihydropteridine diphosphokinase: folK (KLP38_13945).
  6-(Hydroxymethyl)-7,8-dihydropterin => Dihydropteroate. 6-(Hydroxymethyl)-7,8-dihydropterin + 4-Aminobenzoate <=> Dihydropteroate + H2O (R03066, EC 2.5.1.15). Catalysed by dihydropteroate synthase: folP (KLP38_10600).
  6-Hydroxymethyl-7,8-dihydropterin diphosphate => Dihydropteroate. 6-Hydroxymethyl-7,8-dihydropterin diphosphate + 4-Aminobenzoate <=> Diphosphate + Dihydropteroate (R03067, EC 2.5.1.15). Catalysed by dihydropteroate synthase: folP.
  Dihydropteroate => Dihydrofolate. ATP + Dihydropteroate + L-Glutamate <=> ADP + Orthophosphate + Dihydrofolate (R02237, EC 6.3.2.12, 6.3.2.17). Catalysed by dihydrofolate synthase / folylpolyglutamate synthase: folC (KLP38_11455).
  6-Carboxy-5,6,7,8-tetrahydropterin => 7-Carboxy-7-carbaguanine. 6-Carboxy-5,6,7,8-tetrahydropterin <=> 7-Carboxy-7-carbaguanine + Ammonia (R10002, EC 4.3.99.3). Catalysed by 7-carboxy-7-deazaguanine synthase: queE (KLP38_08830).
  7-Carboxy-7-carbaguanine => 7-Cyano-7-carbaguanine. 2 ATP + Ammonia + 7-Carboxy-7-carbaguanine <=> 2 AMP + 2 Diphosphate + 7-Cyano-7-carbaguanine (R09978, EC 6.3.4.20). Catalysed by 7-cyano-7-deazaguanine synthase: queC (KLP38_12435).
  7-Cyano-7-carbaguanine => 7-Aminomethyl-7-carbaguanine. 7-Aminomethyl-7-carbaguanine + 2 NADP+ <=> 7-Cyano-7-carbaguanine + 2 NADPH + 2 H+ (R07605, EC 1.7.1.13). Catalysed by 7-cyano-7-deazaguanine reductase: queF (KLP38_01825).
  Tetrahydrofolate <=> THF-L-glutamate. ATP + Tetrahydrofolate + L-Glutamate <=> ADP + Orthophosphate + THF-L-glutamate (R00942, EC 6.3.2.17). Catalysed by dihydrofolate synthase / folylpolyglutamate synthase: folC.
  THF-polyglutamate <=> THF-polyglutamate. ATP + THF-polyglutamate(n) + L-Glutamate <=> ADP + Orthophosphate + THF-polyglutamate(n+1) (R04241, EC 6.3.2.17). Catalysed by dihydrofolate synthase / folylpolyglutamate synthase: folC.

## Modules complete in this genome
  PreQ1 biosynthesis, GTP => 7-Aminomethyl-7-deazaguanine (M00988)
